# De Novo Triacylglycerol Biosynthesis TG(16:1(9Z)/22:5(7Z,10Z,13Z,16Z,19Z)/18:1(11Z)) (SMP0154665, PW156334)

Organism: Bos taurus
Category: Metabolite Pathway / Metabolic
Propagated by homology from SMP0021628

## Description
A triglyceride (TG, triacylglycerol, TAG, or triacylglyceride) is an ester derived from glycerol and three fatty acids. Triglycerides are the main constituents of body fat in humans and other animals, as well as vegetable fat. They are also present in the blood to enable the bidirectional transference of adipose fat and blood glucose from the liver, and are a major component of human skin oils. (Wikipedia) De novo biosynthesis of triglycerides is also known as the phosphatidic acid pathway, and it is mainly associated with the liver and adipose tissue. All membrane-localized enzymes are coloured dark green in the image. First, dihydroxyacetone phosphate (or glycerone phosphate) from glycolysis is used by the cytosolic enzyme glycerol-3-phosphate dehydrogenase [NAD(+)] to synthesize sn-glycerol 3-phosphate. Second, the mitochondrial outer membrane enzyme glycerol-3-phosphate acyltransferase esterifies an acyl-group to the sn-1 position of sn-glycerol 3-phosphate to form 1-acyl-sn-glycerol 3-phosphate (lysophosphatidic acid or LPA). The next three steps are localized to the endoplasmic reticulum membrane. The enzyme 1-acyl-sn-glycerol-3-phosphate acyltransferase converts LPA into phosphatidic acid (1,2-diacyl-sn-glycerol 3-phosphate) by esterifying an acyl-group to the sn-2 position of the glycerol backbone. Next, magnesium-dependent phosphatidate phosphatase catalyzes the conversion of phosphatidic acid into diacylglycerol. Last, the enzyme diacylglycerol O-acyltransferase synthesizes triacylglycerol from diacylglycerol and a fatty acyl-CoA.

## Proteins
Glycerol-3-phosphate dehydrogenase [NAD(+)], cytoplasmic (GPD1, Q5EA88)

## Metabolites
cis-Vaccenoyl-CoA; Clupanodonoyl-CoA; Coenzyme A; DG(16:1(9Z)/22:5(7Z,10Z,13Z,16Z,19Z)/0:0); Dihydroxyacetone phosphate; Glycerol 3-phosphate; Hydrogen Ion; LysoPA(16:1(9Z)/0:0); NAD; NADH; PA(16:1(9Z)/22:5(7Z,10Z,13Z,16Z,19Z)); Palmitoleyl-CoA; Phosphate; TG(16:1(9Z)/22:5(7Z,10Z,13Z,16Z,19Z)/18:1(11Z)); Water

## Reactions among these elements
1. Dihydroxyacetone phosphate + NADH => Glycerol 3-phosphate + NAD; catalysed by Glycerol-3-phosphate dehydrogenase [NAD(+)], cytoplasmic (GPD1)
2. Palmitoleyl-CoA + Glycerol 3-phosphate => Coenzyme A + LysoPA(16:1(9Z)/0:0); catalysed by Glycerol-3-phosphate acyltransferase (GNPAT), glycerol-3-phosphate acyltransferase
3. LysoPA(16:1(9Z)/0:0) + Clupanodonoyl-CoA => Coenzyme A + PA(16:1(9Z)/22:5(7Z,10Z,13Z,16Z,19Z)); catalysed by 1-Acyl-sn-glycerol-3-phosphate acyltransferase (AGPAT1)
4. PA(16:1(9Z)/22:5(7Z,10Z,13Z,16Z,19Z)) + Water => DG(16:1(9Z)/22:5(7Z,10Z,13Z,16Z,19Z)/0:0) + Phosphate; catalysed by Phosphatidate phosphatase
5. DG(16:1(9Z)/22:5(7Z,10Z,13Z,16Z,19Z)/0:0) + cis-Vaccenoyl-CoA => TG(16:1(9Z)/22:5(7Z,10Z,13Z,16Z,19Z)/18:1(11Z)) + Coenzyme A; catalysed by Diacylglycerol O-acyltransferase

## References
PMID 16305752, PMID 16276094, PMID 11860120, PMID 19393038, PMID 11827942, PMID 12077321